SRR9274759.asm1 (Gibbons-Lab/2021_microbiome_course_data): Xylan Metabolism
Organism: an organism or community that the file does not name
5 reactions and 3 genes.
The model file names no subsystems; reactions are grouped by the subsystem or pathway that their identifiers have in BiGG, VMH, KEGG or MetaCyc, so a group may be only a fragment of its pathway.

1. Alpha-glucuronidase, de-branching xylan
   H2O + Xylan (4 backbone units, 1 glcur side chain) ⇌ D-Glucuronate + Xylotetraose  (cytosol)
   Genes: k141_113_20

2. Exo-xylosidase
   3 H2O + Xylotetraose ⇌ 4 D-Xylose  (cytosol)
   Genes: k141_77_14

3. Exo-xylosidase
   2 H2O + Xylotriose ⇌ 3 D-Xylose  (cytosol)
   Genes: k141_77_14

4. Exo-xylosidase
   H2O + Xylobiose ⇌ 2 D-Xylose  (cytosol)
   Genes: k141_77_14

5. Xylanase (endo-acting) (extracellular)
   H2O + Xylan (8 backbone units, 2 glcur side chain) → 2 Xylan (4 backbone units, 1 glcur side chain)  (extracellular space)
   Genes: k141_122_10

Genes: k141_113_20, k141_77_14, k141_122_10